ModelinRefCondition_4adcho_c (bgoli/cbmpy-dev): Carotenoid biosynthesis
Organism: an organism or community that the file does not name
13 reactions.
The model file names no subsystems; reactions are grouped by the subsystem or pathway that their identifiers have in BiGG, VMH, KEGG or MetaCyc, so a group may be only a fragment of its pathway.

1. Geranylgeranyl-diphosphate_geranylgeranyl-diphosphate geranylgeranyltransferase (PHYTES), EC 2.5.1.32, 2.5.1.99
   2 Geranylgeranyl diphosphate => Diphosphate + Prephytoene diphosphate  (cytosol)

2. prephytoene diphosphate_geranylgeranyl-diphosphategeranylgeranyltransferase (PHYTES2)
   Prephytoene diphosphate => Diphosphate + Phytoene  (cytosol)

3. Phytoene dehydrogenase (PHYTEDH1)
   NAD+ + Phytoene => H+ + NADH + Phytofluene  (cytosol)

4. Phytofluene dehydrogenase(2) (PHYTFDH2)
   NADP+ + Phytofluene => H+ + NADPH + zeta-Carotene  (cytosol)

5. zeta-carotene desaturase (ZCAROTDH1)
   H+ + O2 + NADPH + zeta-Carotene => 2 H2O + NADP+ + Neurosporene  (cytosol)

6. zeta-carotene desaturase(2) (ZCAROTDH2)
   H+ + O2 + NADPH + Neurosporene => 2 H2O + NADP+ + Lycopene  (cytosol)

7. Lycopene cyclase (LYCOPC), EC 5.5.1.19
   Lycopene => gamma-Carotene  (cytosol)

8. gamma carotene bcyclase (GCATENEC), EC 5.5.1.19
   gamma-Carotene => beta-Carotene  (cytosol)

9. beta-carotene ketolase (BCAROKE), EC 1.13.99, 1.14.99
   O2 + beta-Carotene => H2O + Echinenone  (cytosol)

10. beta-carotene hydroxylase (BCAROHX)
   H+ + O2 + NADPH + beta-Carotene => H2O + NADP+ + beta-Cryptoxanthin  (cytosol)

11. beta-carotene hydroxylase (BCAROHX2)
   H+ + O2 + NADPH + beta-Cryptoxanthin => H2O + NADP+ + Zeaxanthin  (cytosol)

12. Phytofluene dehydrogenase (PHYTFDH1)
   NAD+ + Phytofluene => H+ + NADH + zeta-Carotene  (cytosol)

13. Phytoene dehydrogenase(2) (PHYTEDH2)
   NADP+ + Phytoene => H+ + NADPH + Phytofluene  (cytosol)